Cardiolipin Biosynthesis CL(11:0/13:0/i-13:0/21:0) (SMP0183768)

Organism: Homo sapiens
Category: Metabolite Pathway / Metabolic

Summary:
Cardiolipin (CL) is an important component of the inner mitochondrial membrane where it constitutes about 20% of the total lipid composition. It is essential for the optimal function of numerous enzymes that are involved in mitochondrial energy metabolism (Wikipedia). Cardiolipin biosynthesis occurs mainly in the mitochondria, but there also exists an alternative synthesis route for CDP-diacylglycerol that takes place in the endoplasmic reticulum. This second route may supplement this pathway. All membrane-localized enzymes are coloured dark green in the image. First, dihydroxyacetone phosphate (or glycerone phosphate) from glycolysis is used by the cytosolic enzyme glycerol-3-phosphate dehydrogenase [NAD(+)] to synthesize sn-glycerol 3-phosphate. Second, the mitochondrial outer membrane enzyme glycerol-3-phosphate acyltransferase esterifies an acyl-group to the sn-1 position of sn-glycerol 3-phosphate to form 1-acyl-sn-glycerol 3-phosphate (lysophosphatidic acid or LPA). Third, the enzyme 1-acyl-sn-glycerol-3-phosphate acyltransferase converts LPA into phosphatidic acid (PA or 1,2-diacyl-sn-glycerol 3-phosphate) by esterifying an acyl-group to the sn-2 position of the glycerol backbone. PA is then transferred to the inner mitochondrial membrane to continue cardiolipin synthesis. Fourth, magnesium-dependent phosphatidate cytidylyltransferase catalyzes the conversion of PA into CDP-diacylglycerol. Fifth, CDP-diacylglycerol--glycerol-3-phosphate 3-phosphatidyltransferase synthesizes phosphatidylglycerophosphate (PGP). Sixth, phosphatidylglycerophosphatase and protein-tyrosine phosphatase dephosphorylates PGP to form phosphatidylglycerol (PG). Last, cardiolipin synthase catalyzes the synthesis of cardiolipin by transferring a phosphatidyl group from a second CDP-diacylglycerol to PG. It requires a divalent metal cation cofactor.

Reactions among these elements:
1. Dihydroxyacetone phosphate + NADH => Glycerol 3-phosphate + NAD; catalyst: Glycerol-3-phosphate dehydrogenase [NAD(+)], cytoplasmic (GPD1)

Proteins:
Glycerol-3-phosphate dehydrogenase [NAD(+)], cytoplasmic (GPD1, P21695); 1-Acyl-sn-glycerol-3-phosphate acyltransferase epsilon (AGPAT5, Q9NUQ2); Phosphatidate cytidylyltransferase 2 (CDS2, O95674); CDP-diacylglycerol--glycerol-3-phosphate 3-phosphatidyltransferase, mitochondrial (PGS1, Q32NB8); Phosphatidylglycerophosphatase and protein-tyrosine phosphatase 1 (PTPMT1, Q8WUK0); Cardiolipin synthase (CRLS1, Q9UJA2); Glycerol-3-phosphate acyltransferase

Genes in the diagram:
GPAM

Metabolites:
Coenzyme A; Cytidine monophosphate; Cytidine triphosphate; Dihydroxyacetone phosphate; Glycerol 3-phosphate; Hydrogen Ion; NAD; NADH; PG(16:0/16:0); Phosphate; Pyrophosphate; Tridecanoyl-CoA; Undecanoyl-CoA; Water

References:
PMID 16678169, PMID 21173190, PMID 22409430, PMID 18238778, PMID 16460752, PMID 24549054, PMID 7772607, PMID 14702039, PMID 17974005